Cardiolipin Biosynthesis CL(14:0/14:0/22:6(4Z,7Z,10Z,13Z,16Z,19Z)/22:5(7Z,10Z,13Z,16Z,19Z)) (SMP0199125)

Organism: Homo sapiens
Category: Metabolic

Summary:
Cardiolipin (CL) is an important component of the inner mitochondrial membrane where it constitutes about 20% of the total lipid composition. It is essential for the optimal function of numerous enzymes that are involved in mitochondrial energy metabolism (Wikipedia). Cardiolipin biosynthesis occurs mainly in the mitochondria, but there also exists an alternative synthesis route for CDP-diacylglycerol that takes place in the endoplasmic reticulum. This second route may supplement this pathway. All membrane-localized enzymes are coloured dark green in the image. First, dihydroxyacetone phosphate (or glycerone phosphate) from glycolysis is used by the cytosolic enzyme glycerol-3-phosphate dehydrogenase [NAD(+)] to synthesize sn-glycerol 3-phosphate. Second, the mitochondrial outer membrane enzyme glycerol-3-phosphate acyltransferase esterifies an acyl-group to the sn-1 position of sn-glycerol 3-phosphate to form 1-acyl-sn-glycerol 3-phosphate (lysophosphatidic acid or LPA). Third, the enzyme 1-acyl-sn-glycerol-3-phosphate acyltransferase converts LPA into phosphatidic acid (PA or 1,2-diacyl-sn-glycerol 3-phosphate) by esterifying an acyl-group to the sn-2 position of the glycerol backbone. PA is then transferred to the inner mitochondrial membrane to continue cardiolipin synthesis. Fourth, magnesium-dependent phosphatidate cytidylyltransferase catalyzes the conversion of PA into CDP-diacylglycerol. Fifth, CDP-diacylglycerol--glycerol-3-phosphate 3-phosphatidyltransferase synthesizes phosphatidylglycerophosphate (PGP). Sixth, phosphatidylglycerophosphatase and protein-tyrosine phosphatase dephosphorylates PGP to form phosphatidylglycerol (PG). Last, cardiolipin synthase catalyzes the synthesis of cardiolipin by transferring a phosphatidyl group from a second CDP-diacylglycerol to PG. It requires a divalent metal cation cofactor.

Reactions among these elements:
1. Dihydroxyacetone phosphate + NADH => Glycerol 3-phosphate + NAD; catalysed by Glycerol-3-phosphate dehydrogenase [NAD(+)], cytoplasmic (GPD1)
2. CDP-DG(14:0/14:0) + Glycerol 3-phosphate => PGP(14:0/14:0) + Cytidine monophosphate; catalysed by CDP-diacylglycerol--glycerol-3-phosphate 3-phosphatidyltransferase, mitochondrial
3. Tetradecanoyl-CoA  + Glycerol 3-phosphate => Coenzyme A + LysoPA(14:0/0:0); catalysed by Glycerol-3-phosphate acyltransferase (GPAM), glycerol-3-phosphate acyltransferase
4. LysoPA(14:0/0:0) + Tetradecanoyl-CoA  => Coenzyme A + PA(14:0/14:0); catalysed by 1-Acyl-sn-glycerol-3-phosphate acyltransferase epsilon

Proteins:
Glycerol-3-phosphate dehydrogenase [NAD(+)], cytoplasmic (GPD1, P21695); 1-Acyl-sn-glycerol-3-phosphate acyltransferase epsilon (AGPAT5, Q9NUQ2); Phosphatidate cytidylyltransferase 2 (CDS2, O95674); CDP-diacylglycerol--glycerol-3-phosphate 3-phosphatidyltransferase, mitochondrial (PGS1, Q32NB8); Phosphatidylglycerophosphatase and protein-tyrosine phosphatase 1 (PTPMT1, Q8WUK0); Cardiolipin synthase (CRLS1, Q9UJA2); Glycerol-3-phosphate acyltransferase

Genes in the diagram:
GPAM

Metabolites:
CDP-DG(14:0/14:0); CDP-DG(22:6(4Z,7Z,10Z,13Z,16Z,19Z)/22:5(7Z,10Z,13Z,16Z,19Z)); Coenzyme A; Cytidine monophosphate; Cytidine triphosphate; Dihydroxyacetone phosphate; Glycerol 3-phosphate; Hydrogen Ion; LysoPA(14:0/0:0); NAD; NADH; PA(14:0/14:0); PG(16:0/16:0); PGP(14:0/14:0); Phosphate; Pyrophosphate; Tetradecanoyl-CoA ; Water

References:
PMID 16678169, PMID 21173190, PMID 22409430, PMID 16460752, PMID 24549054, PMID 7772607, PMID 14702039, PMID 17974005